Capsella_rubella_SEED_model (dengxiao01/model_contorl): Folate biosynthesis
Organism: Capsella rubella
14 reactions and 9 genes.
The model file names no subsystems; reactions are grouped by the subsystem or pathway that their identifiers have in BiGG, VMH, KEGG or MetaCyc, so a group may be only a fragment of its pathway.

- ATP + L-Glutamate + Tetrahydrofolate => ADP + Phosphate + H+ + THF-L-glutamate in the cytosol_0. Tetrahydrofolate:L-glutamate gamma-ligase (ADP-forming) (EC 6.3.2.17), encoded by Carubv10013217m or Carubv10000544m or Carubv10017110m.
- ATP + L-Glutamate + Tetrahydrofolate => ADP + Phosphate + H+ + THF-L-glutamate in the mitochondria_0. Tetrahydrofolate:L-glutamate gamma-ligase (ADP-forming) (EC 6.3.2.17), encoded by Carubv10013217m or Carubv10000544m or Carubv10017110m.
- L-Glutamine + Chorismate <=> L-Glutamate + ADC in the stroma_0. chorismate:L-glutamine aminotransferase (EC 2.6.1.85), encoded by Carubv10025682m or Carubv10025682m.
- ATP + L-Glutamate + Tetrahydrofolate => ADP + Phosphate + H+ + THF-L-glutamate in the stroma_0. Tetrahydrofolate:L-glutamate gamma-ligase (ADP-forming) (EC 6.3.2.17), encoded by Carubv10013217m or Carubv10000544m or Carubv10017110m.
- ADC => Pyruvate + H+ + ABEE in the stroma_0. aminodeoxychorismate lyase d0 (EC 4.1.3.38), encoded by Carubv10026587m.
- ATP + 6-hydroxymethyl dihydropterin => AMP + H+ + 2-Amino-4-hydroxy-6-hydroxymethyl-7-8-dihydropteridinediphosphate in the mitochondria_0. ATP 2 amino 4 hydroxy 6 hydroxymethyl 7 8 dihydropteridine 6 pyrophosphotransferase m0 (EC 2.7.6.3), encoded by unknown gene.
- ABEE + 2-Amino-4-hydroxy-6-hydroxymethyl-7-8-dihydropteridinediphosphate => PPi + H+ + Dihydropteroate in the mitochondria_0. 2 amino 4 hydroxy 6 hydroxymethyl 7 8 dihydropteridine diphosphate 4 aminobenzoate 2 amino 4 hydroxydihydropteridine 6 methenyltransferase m0 (EC 2.5.1.15), encoded by unknown gene.
- ATP + L-Glutamate + Dihydropteroate => ADP + Phosphate + H+ + Dihydrofolate in the mitochondria_0. 7,8-dihydrofolate synthetase (EC 6.3.2.12, 6.3.2.17), encoded by Carubv10004569m.
- Dihydroneopterin <=> Glycolaldehyde + 6-hydroxymethyl dihydropterin in the cytosol_0. 2 amino 4 hydroxy 6 D erythro 1 2 3 trihydroxypropyl 7 8 dihydropteridine glycolaldehyde lyase (EC 4.1.2.25), encoded by Carubv10027364m or Carubv10014883m.
- ATP + 6-hydroxymethyl dihydropterin => AMP + H+ + 2-Amino-4-hydroxy-6-hydroxymethyl-7-8-dihydropteridinediphosphate in the cytosol_0. ATP 2 amino 4 hydroxy 6 hydroxymethyl 7 8 dihydropteridine 6 pyrophosphotransferase (EC 2.7.6.3), encoded by unknown gene.
- ABEE + 2-Amino-4-hydroxy-6-hydroxymethyl-7-8-dihydropteridinediphosphate => PPi + H+ + Dihydropteroate in the cytosol_0. 2 amino 4 hydroxy 6 hydroxymethyl 7 8 dihydropteridine diphosphate 4 aminobenzoate 2 amino 4 hydroxydihydropteridine 6 methenyltransferase (EC 2.5.1.15), encoded by unknown gene.
- Phosphate + Dihydroneopterin <=> H2O + Dihydroneopterin phosphate in the cytosol_0. Dihydroneopterin monophosphate dephosphorylase (EC 3.6.1.-), encoded by unknown gene.
- H2O + 7,8-Dihydroneopterin 3'-triphosphate => PPi + 2 H+ + Dihydroneopterin phosphate in the cytosol_0. Dihydroneopterin triphosphate pyrophosphatase (EC 3.6.1.-, 3.6.1.67), encoded by Carubv10021956m.
- ADC => Pyruvate + H+ + ABEE in the cytosol_0. aminodeoxychorismate lyase (EC 4.1.3.38), encoded by Carubv10026587m.